Pathway: Viral life cycle - HIV-1 - Escherichia coli O6:K15:H31 536 (UPEC)
KEGG pathway ecp03250
Organism: Escherichia coli O6:K15:H31 536 (UPEC) (Prokaryotes > Bacteria > Enterobacteria > Escherichia)
Genes are placed on KEGG's reference pathway by orthology. The organism may not use every step.
Class: Genetic Information Processing > Information processing in viruses

Genes:
- ECP_3454: peptidyl-prolyl cis-trans isomerase A precursor [K03767; EC 5.2.1.8]
